One subsystem of 1262911.0 (lanl/friendlyNets), a genome-scale metabolic model of Oscillibacter sp. CAG:241: 8 reactions and 11 genes.
The model file names no subsystems; reactions are grouped by the subsystem or pathway that their identifiers have in BiGG, VMH, KEGG or MetaCyc, so a group may be only a fragment of its pathway.

- Oxaloacetate + ATP -> CO2 + Phosphoenolpyruvate + ADP in the cytosol. ATP:oxaloacetate carboxy-lyase (transphosphorylating;phosphoenolpyruvate-forming) (EC 4.1.1.49), encoded by CDB25909.1.
- Glyceraldehyde3-phosphate + NAD + Phosphate <-> 1,3-Bisphospho-D-glycerate + NADH + H+ in the cytosol. D-Glyceraldehyde-3-phosphate:NAD+ oxidoreductase(phosphorylating) (EC 1.2.1.12, 1.2.1.59), encoded by CDB27269.1 or CDB25976.1.
- 3-Phosphoglycerate + ATP <-> ADP + 1,3-Bisphospho-D-glycerate in the cytosol. ATP:3-phospho-D-glycerate 1-phosphotransferase (EC 2.7.2.3), encoded by CDB26166.1.
- beta-D-Glucose 6-phosphate <-> D-fructose-6-phosphate in the cytosol. beta-D-Glucose 6-phosphate ketol-isomerase (EC 5.3.1.9), encoded by CDB27265.1.
- NAD + L-Lactate <-> NADH + Pyruvate + H+ in the cytosol. (S)-Lactate:NAD+ oxidoreductase (EC 1.1.1.27), encoded by CDB27740.1 or CDB27454.1.
- ATP + Pyruvate -> ADP + Phosphoenolpyruvate + H+ in the cytosol. ATP:pyruvate 2-O-phosphotransferase (EC 2.7.1.40), encoded by CDB26708.1 or CDB25974.1.
- Glyceraldehyde3-phosphate <-> Glycerone-phosphate in the cytosol. D-glyceraldehyde-3-phosphate aldose-ketose-isomerase (EC 5.3.1.1), encoded by CDB26164.1.
- 2-Phospho-D-glycerate <-> 3-Phosphoglycerate in the cytosol. 2-Phospho-D-glycerate 2,3-phosphomutase (EC 5.4.2.1, 5.4.2.11, 5.4.2.12), encoded by CDB26162.1.

Subsystem: Glycolysis / Gluconeogenesis